Cardiolipin Biosynthesis CL(8:0/11:0/i-16:0/i-19:0) (SMP0667854)

Organism: Rattus norvegicus
Category: Metabolite Pathway / Metabolic
Propagated by homology from SMP0226905

Summary:
Cardiolipin (CL) is an important component of the inner mitochondrial membrane where it constitutes about 20% of the total lipid composition. It is essential for the optimal function of numerous enzymes that are involved in mitochondrial energy metabolism (Wikipedia). Cardiolipin biosynthesis occurs mainly in the mitochondria, but there also exists an alternative synthesis route for CDP-diacylglycerol that takes place in the endoplasmic reticulum. This second route may supplement this pathway. All membrane-localized enzymes are coloured dark green in the image. First, dihydroxyacetone phosphate (or glycerone phosphate) from glycolysis is used by the cytosolic enzyme glycerol-3-phosphate dehydrogenase [NAD(+)] to synthesize sn-glycerol 3-phosphate. Second, the mitochondrial outer membrane enzyme glycerol-3-phosphate acyltransferase esterifies an acyl-group to the sn-1 position of sn-glycerol 3-phosphate to form 1-acyl-sn-glycerol 3-phosphate (lysophosphatidic acid or LPA). Third, the enzyme 1-acyl-sn-glycerol-3-phosphate acyltransferase converts LPA into phosphatidic acid (PA or 1,2-diacyl-sn-glycerol 3-phosphate) by esterifying an acyl-group to the sn-2 position of the glycerol backbone. PA is then transferred to the inner mitochondrial membrane to continue cardiolipin synthesis. Fourth, magnesium-dependent phosphatidate cytidylyltransferase catalyzes the conversion of PA into CDP-diacylglycerol. Fifth, CDP-diacylglycerol--glycerol-3-phosphate 3-phosphatidyltransferase synthesizes phosphatidylglycerophosphate (PGP). Sixth, phosphatidylglycerophosphatase and protein-tyrosine phosphatase dephosphorylates PGP to form phosphatidylglycerol (PG). Last, cardiolipin synthase catalyzes the synthesis of cardiolipin by transferring a phosphatidyl group from a second CDP-diacylglycerol to PG. It requires a divalent metal cation cofactor.

References:
PMID 15057822, PMID 22673903, PMID 15489334, PMID 15632090